One subsystem of Rhodosporidium toruloides-GEM_v1.3.0 (SysBioChalmers/MESBcourse), a genome-scale metabolic model of Rhodotorula toruloides NP11: 11 reactions and 11 genes.

1. methionyl-tRNA synthetase, EC 6.1.1.10
   ATP + L-methionine + tRNA(Met) → AMP + diphosphate + Met-tRNA(Met)  (mitochondrion)
   Genes: RHTO_03139
   Note: Included by getModelFromHomology

2. sulfate adenylyltransferase, EC 2.7.7.4
   ATP + H+ + sulphate → 5'-adenylyl sulfate + diphosphate  (cytoplasm)
   Genes: RHTO_04408
   Note: Included by getModelFromHomology

3. thioredoxin reductase (NADPH), EC 1.8.1.9
   H+ + NADPH + TRX1 disulphide → NADP(+) + TRX1  (cytoplasm)
   Genes: (RHTO_06693 and RHTO_03771) or RHTO_06693
   Note: Included by getModelFromHomology

4. thioredoxin reductase (NADPH), EC 1.8.1.7, 1.8.1.9
   H+ + NADPH + TRX1 disulphide → NADP(+) + TRX1  (mitochondrion)
   Genes: (RHTO_05321 and RHTO_06693) or (RHTO_05321 and RHTO_03104)
   Note: Included by getModelFromHomology

5. 5-methyltetrahydropteroyltriglutamate-homocysteine S-methyltransferase, EC 2.1.1.14
   5-methyltetrahydropteroyltri-L-glutamic acid + L-homocysteine → L-methionine + tetrahydropteroyltri-L-glutamic acid  (cytoplasm)
   Genes: RHTO_07691
   Note: Included by getModelFromHomology

6. methionyl-tRNA synthetase, EC 6.1.1.10
   ATP + L-methionine + tRNA(Met) → AMP + diphosphate + Met-tRNA(Met)  (cytoplasm)
   Genes: RHTO_06168
   Note: Included by getModelFromHomology

7. cystathionine b-lyase, EC 4.4.1.8
   H2O + L-cystathionine → ammonium + L-homocysteine + pyruvate  (cytoplasm)
   Genes: RHTO_02122
   Note: Included by getModelFromHomology

8. methionine synthase, EC 2.1.1.14
   5-methyltetrahydrofolate + L-homocysteine → H+ + L-methionine + THF  (cytoplasm)
   Genes: RHTO_07691
   Note: Included by getModelFromHomology

9. cystathionine g-lyase, EC 4.4.1.1
   H2O + L-cystathionine → 2-oxobutanoate + ammonium + L-cysteine  (cytoplasm)
   Genes: RHTO_01498 or RHTO_02122
   Note: Included by getModelFromHomology

10. cystathionine gamma-synthase, EC 2.5.1.48
   L-cysteine + O-acetyl-L-homoserine → acetate + H+ + L-cystathionine  (cytoplasm)
   Genes: RHTO_00815
   Note: Included by getModelFromHomology

11. O-succinylhomoserine lyase (L-cysteine), EC 4.4.1.1
   L-cysteine + O-succinyl-L-homoserine ⇌ H+ + L-cystathionine + succinate  (cytoplasm)
   Genes: RHTO_00815 or RHTO_01498 or RHTO_02122
   Note: Included by getModelFromHomology

Genes: RHTO_07691, RHTO_02122, RHTO_01498, RHTO_00815, RHTO_06168, RHTO_03139, RHTO_04408, RHTO_06693, RHTO_03771, RHTO_05321, RHTO_03104

Subsystem: Selenocompound metabolism